One subsystem of 1951976.0 (lanl/friendlyNets), a genome-scale metabolic model of Lachnospiraceae bacterium UBA1683: 12 reactions and 13 genes.
The model file names no subsystems; reactions are grouped by the subsystem or pathway that their identifiers have in BiGG, VMH, KEGG or MetaCyc, so a group may be only a fragment of its pathway.

reaction | equation | compartment | EC | gene rule | PMID
CDPglucose 4,6-hydro-lyase | CDP-glucose => CDP-4-dehydro-6-deoxy-D-glucose + H2O | cytosol | 4.2.1.45 | MCX4268742.1 | -
CTP:N-acetylneuraminate cytidylyltransferase | Neu5Ac + CTP => CMP-N-acetylneuraminate + PPi + H+ | cytosol | 2.7.7.43 | MCX4268724.1 | -
N-Acetyl-D-glucosamine-6-phosphate amidohydrolase | N-Acetyl-D-glucosamine 6-phosphate + H2O <=> Acetate + D-Glucosamine phosphate | cytosol | 3.5.1.25 | MCX4269885.1 | -
D-glucosamine-6-phosphate aminohydrolase (ketol isomerizing) | H2O + D-Glucosamine phosphate => NH3 + D-fructose-6-phosphate | cytosol | 3.5.99.6 | MCX4269883.1 or MCX4268123.1 | -
D-Glucosamine 1-phosphate 1,6-phosphomutase | D-Glucosamine1-phosphate <=> D-Glucosamine phosphate | cytosol | 5.4.2.10 | MCX4269786.1 or MCX4268759.1 or MCX4268646.1 | -
UDP-N-acetylmuramate:NADP+ oxidoreductase | NADP + UDP-MurNAc <=> UDP-N-acetylglucosamine enolpyruvate + NADPH + H+ | cytosol | 1.1.1.158, 1.3.1.98 | MCX4269657.1 | -
Acetyl-CoA:D-glucosamine-1-phosphate N-acetyltransferase | D-Glucosamine1-phosphate + Acetyl-CoA => N-Acetyl-D-glucosamine1-phosphate + CoA + H+ | cytosol | 2.3.1.157 | MCX4270410.1 | -
UTP:N-acetyl-alpha-D-glucosamine-1-phosphate uridylyltransferase | UTP + N-Acetyl-D-glucosamine1-phosphate => PPi + UDP-N-acetylglucosamine | cytosol | 2.7.7.23 | MCX4270410.1 or MCX4268229.1 | -
Phosphoenolpyruvate:UDP-N-acetyl-D-glucosamine 1-carboxyvinyl-transferase | UDP-N-acetylglucosamine + Phosphoenolpyruvate => Phosphate + UDP-N-acetylglucosamine enolpyruvate | cytosol | 2.5.1.7 | MCX4267943.1 | -
UDP-N-acetyl-D-glucosamine 4-epimerase | UDP-N-acetylglucosamine => UDP-N-acetyl-D-galactosamine | cytosol | 5.1.3.2, 5.1.3.7 | - | -
UDP-N-acetyl-D-glucosamine 2-epimerase | UDP-N-acetylglucosamine => UDP-N-acetyl-D-mannosamine | cytosol | 5.1.3.14 | - | -
N-acetyl-D-glucosamine 2-epimerase | N-Acetyl-D-glucosamine <=> N-Acetyl-D-mannosamine | cytosol | 2.7.1.59, 5.1.3.8 | MCX4269791.1 | -

Subsystem: Amino sugar and nucleotide sugar metabolism